Results_151015_negative_control_0.25_iMM904_NADcorrected_1127_FTHFLm (tlawrence3/Tasmanian-Devil): Cofactor and Prosthetic Group Biosynthesis
Organism: Saccharomyces cerevisiae S288C
21 reactions and 11 genes.
The model file names no subsystems; reactions are grouped by the subsystem or pathway that their identifiers have in BiGG, VMH, KEGG or MetaCyc, so a group may be only a fragment of its pathway.

reaction | equation | compartment | EC | gene rule | PMID
R_CHRPL: Chorismate pyruvate lyase | chorismate → 4_Hydroxybenzoate + Pyruvate | cytosol | 4.1.3.40 | - | -
R_DHFS: Dihydrofolate synthase | ATP + Dihydropteroate + L_Glutamate → ADP + 7 8 Dihydrofolate + H + Phosphate | cytosol | 6.3.2.12, 6.3.2.17 | - | -
R_DNTPPA: Dihydroneopterin triphosphate pyrophosphatase | 2 Amino 4 hydroxy 6 erythro 1 2 3 trihydroxypropyl dihydropteridine triphosphate + H2O → Dihydroneopterin_monophosphate + H + Diphosphate | cytosol | 3.6.1.67 | - | -
R_HETZK: Hydroxyethylthiazole kinase | 4 Methyl 5 2 hydroxyethyl thiazole + ATP → 4 Methyl 5 2 phosphoethyl thiazole + ADP + H | cytosol | 2.7.1.50 | THI6 [YPL214C] | -
R_TMPPP: Thiamine-phosphate diphosphorylase | 2 Methyl 4 amino 5 hydroxymethylpyrimidine diphosphate + 4 Methyl 5 2 phosphoethyl thiazole + H → Diphosphate + Thiamin_monophosphate | cytosol | 2.5.1.3 | THI6 [YPL214C] | -
R_HMPK1: Hydroxymethylpyrimidine kinase (ATP) | 4 Amino 5 hydroxymethyl 2 methylpyrimidine + ATP → 4 Amino 2 methyl 5 phosphomethylpyrimidine + ADP + H | cytosol | 2.7.1.49 | THI20 [YOL055C] or THI21 [YPL258C] or THI22 [YPR121W] | -
R_PMPK: Phosphomethylpyrimidine kinase | 4 Amino 2 methyl 5 phosphomethylpyrimidine + ATP → 2 Methyl 4 amino 5 hydroxymethylpyrimidine diphosphate + ADP | cytosol | 2.7.4.7 | THI20 [YOL055C] or THI21 [YPL258C] | -
R_IPDDI: Isopentenyl-diphosphate D-isomerase | Isopentenyl_diphosphate ⇌ Dimethylallyl_diphosphate | cytosol | 5.3.3.2 | IDI1 [YPL117C] | -
R_DMATT: Dimethylallyltranstransferase | Dimethylallyl_diphosphate + Isopentenyl_diphosphate → Geranyl_diphosphate + Diphosphate | cytosol | 2.5.1.1 | ERG20 [YJL167W] | -
R_GRTT: Geranyltranstransferase | Geranyl_diphosphate + Isopentenyl_diphosphate → Farnesyl_diphosphate + Diphosphate | cytosol | 2.5.1.10 | ERG20 [YJL167W] | -
R_NADK: NAD kinase | ATP + Nicotinamide adenine dinucleotide → ADP + H + Nicotinamide adenine dinucleotide phosphate | cytosol | 2.7.1.23 | UTR1 [YJR049C] or YEF1 [YEL041W] or POS5 [YPL188W] | -
R_NADPPPS: NADP phosphatase | H2O + Nicotinamide adenine dinucleotide phosphate → Nicotinamide adenine dinucleotide + Phosphate | cytosol | 3.1.3.-, 3.1.3.1, 3.1.3.2 | - | -
R_NADS1: NAD synthase (nh3) | ATP + Deamino_NAD + Ammonium → AMP + H + Nicotinamide adenine dinucleotide + Diphosphate | cytosol | 6.3.1.5, 6.3.5.1 | QNS1 [YHR074W] | -
R_NNDPR: Nicotinate-nucleotide diphosphorylase (carboxylating) | 2 H + 5 Phospho alpha D ribose 1 diphosphate + Quinolinate → CO2 + Nicotinate D ribonucleotide + Diphosphate | cytosol | 2.4.2.19 | BNA6 [YFR047C] | -
R_PMDPHT: Pyrimidine phosphatase | 5 Amino 6 5 phosphoribitylamino uracil + H2O → 4 1 D Ribitylamino 5 aminouracil + Phosphate | cytosol | 3.1.3.-, 3.1.3.104 | - | -
R_PPNCL2: Phosphopantothenate-cysteine ligase | D 4 Phosphopantothenate + CTP + L_Cysteine → N R 4 Phosphopantothenoyl L cysteine + CMP + H + Diphosphate | cytosol | 6.3.2.5 | - | -
R_PPCDC: Phosphopantothenoylcysteine decarboxylase | N R 4 Phosphopantothenoyl L cysteine + H → CO2 + Pantetheine 4 phosphate | cytosol | 4.1.1.36 | - | -
R_PTPATi: Pantetheine-phosphate adenylyltransferase | ATP + H + Pantetheine 4 phosphate → Dephospho_CoA + Diphosphate | cytosol | 2.7.7.3 | - | -
R_DPCOAK: Dephospho-CoA kinase | ATP + Dephospho_CoA → ADP + Coenzyme_A + H | cytosol | 2.7.1.24 | - | -
R_HYPOE: Hypothetical enyme | H2O + Pyridoxamine 5 phosphate → Phosphate + Pyridoxamine | cytosol | 3.1.3.74 | - | -
R_PYDAMK: Pyridoxamine kinase | ATP + Pyridoxamine → ADP + H + Pyridoxamine 5 phosphate | cytosol | 2.7.1.35 | - | -